Pentose and glucuronate interconversions in Streptococcus pneumoniae GA49194
Subsystem of AGORA2 Streptococcus pneumoniae GA49194, a genome-scale metabolic model of Streptococcus pneumoniae GA49194, version 2.01. It holds 7 reactions and 4 genes.

- L-arabinitol + NADP+ <-> L-arabinose + H+ + NADPH in the cytosol. L-arabinitol:NADP oxidoreductase (EC 1.1.1.21), encoded by CN64_RS09970.
- L-arabinose <-> L-Ribulose in the cytosol. L-arabinose isomerase (EC 5.3.1.4), no gene assigned.
- 2-Dehydro-3-deoxy-D-gluconate + ATP -> 2-Dehydro-3-deoxy-D-gluconate 6-phosphate + ADP + H+ in the cytosol. 2-dehydro-3-deoxygluconokinase (EC 2.7.1.178, 2.7.1.45), encoded by CN64_RS04775.
- L-Ribulose 5-phosphate <-> L-Xylulose 5-phosphate in the cytosol. L-ribulose-5-phosphate 3-epimerase (EC 5.1.3.22, 5.-.-.-), encoded by 760852.3.1885_38.peg.
- L-Ribulose 5-phosphate <-> D-xylulose 5-phosphate(2-) in the cytosol. L-ribulose-phosphate 4-epimerase (EC 5.1.3.4), encoded by CN64_RS12645.
- H2O + 2 NAD+ + UDPglucose <-> 3 H+ + 2 NADH + UDP-D-glucuronate in the cytosol. UDPglucoseNAD+ oxidoreductase (EC 1.1.1.22), no gene assigned.
- aldehydo-D-xylose <-> D-xylulose in the cytosol. xylose isomerase (EC 5.3.1.5), no gene assigned.

Genes: CN64_RS09970, CN64_RS04775, 760852.3.1885_38.peg, CN64_RS12645